A KEGG organism pathway
Organism: Halococcoides cellulosivorans (Prokaryotes > Archaea > Methanobacteriota > Halococcoides) (part 2 of 4)
Genes are placed on KEGG's reference pathway by orthology. The organism may not use every step.

## Reaction sequence 23
Alternative to steps 1-3: Pyruvate <=> Acetyl-CoA. Pyruvate + CoA + NAD+ <=> Acetyl-CoA + CO2 + NADH + H+ (R00209, EC 1.2.1.104). Catalysed by dihydrolipoyl dehydrogenase: lpdA (HARCEL1_00405). Alternatively: 2 Reduced ferredoxin + Acetyl-CoA + CO2 + 2 H+ <=> 2 Oxidized ferredoxin + Pyruvate + CoA (R01196, EC 1.2.7.1, 1.2.7.11). Catalysed by pyruvate ferredoxin oxidoreductase alpha subunit: HARCEL1_04930, HARCEL1_07645; pyruvate ferredoxin oxidoreductase beta subunit: HARCEL1_04925, HARCEL1_07640; pyruvate ferredoxin oxidoreductase delta subunit: HARCEL1_04935; pyruvate ferredoxin oxidoreductase gamma subunit: HARCEL1_04940; 2-oxoglutarate/2-oxoacid ferredoxin oxidoreductase subunit alpha: HARCEL1_06800; 2-oxoglutarate/2-oxoacid ferredoxin oxidoreductase subunit beta: HARCEL1_06795.
4) Enzyme N6-(dihydrolipoyl)lysine <=> Enzyme N6-(lipoyl)lysine. Enzyme N6-(dihydrolipoyl)lysine + NAD+ <=> Enzyme N6-(lipoyl)lysine + NADH + H+ (R07618, EC 1.8.1.4). Catalysed by dihydrolipoyl dehydrogenase: lpdA.

## Reaction sequence 24
1) Phosphatidylethanolamine <=> Phosphatidyl-N-methylethanolamine. S-Adenosyl-L-methionine + Phosphatidylethanolamine <=> S-Adenosyl-L-homocysteine + Phosphatidyl-N-methylethanolamine (R02056, EC 2.1.1.17). Catalysed by phosphatidylethanolamine/phosphatidyl-N-methylethanolamine N-methyltransferase: HARCEL1_01745.
2) Phosphatidyl-N-methylethanolamine <=> Phosphatidyl-N-dimethylethanolamine. S-Adenosyl-L-methionine + Phosphatidyl-N-methylethanolamine <=> S-Adenosyl-L-homocysteine + Phosphatidyl-N-dimethylethanolamine (R03424, EC 2.1.1.71). Catalysed by phosphatidylethanolamine/phosphatidyl-N-methylethanolamine N-methyltransferase: HARCEL1_01745.
3) Phosphatidyl-N-dimethylethanolamine <=> Phosphatidylcholine. S-Adenosyl-L-methionine + Phosphatidyl-N-dimethylethanolamine <=> S-Adenosyl-L-homocysteine + Phosphatidylcholine (R01320, EC 2.1.1.71). Catalysed by phosphatidylethanolamine/phosphatidyl-N-methylethanolamine N-methyltransferase: HARCEL1_01745.

## Reaction sequence 25
1) Carbamoyl phosphate + L-Ornithine <=> L-Citrulline. Carbamoyl phosphate + L-Ornithine <=> Orthophosphate + L-Citrulline (R01398, EC 2.1.3.3). Catalysed by ornithine carbamoyltransferase: argF (HARCEL1_01500).
2) L-Citrulline + L-Aspartate <=> N-(L-Arginino)succinate. ATP + L-Citrulline + L-Aspartate <=> AMP + Diphosphate + N-(L-Arginino)succinate (R01954, EC 6.3.4.5). Catalysed by argininosuccinate synthase: HARCEL1_01535.
3) N-(L-Arginino)succinate <=> L-Arginine + Fumarate. N-(L-Arginino)succinate <=> Fumarate + L-Arginine (R01086, EC 4.3.2.1). Catalysed by argininosuccinate lyase: argH (HARCEL1_01530).

## Reaction sequence 26
1) L-Serine <=> O-Acetyl-L-serine. L-Serine + Acetyl-CoA <=> O-Acetyl-L-serine + CoA (R00586, EC 2.3.1.30). Catalysed by serine O-acetyltransferase: cysE (HARCEL1_08985).
2) O-Acetyl-L-serine + Hydrogen sulfide <=> L-Cysteine. O-Acetyl-L-serine + Hydrogen sulfide <=> L-Cysteine + Acetate (R00897, EC 2.5.1.47). Catalysed by cysteine synthase: HARCEL1_06255, cysK (HARCEL1_09595).

## Reaction sequence 27 (genes listed for only part of it)
1) Acetyl-CoA + Oxaloacetate <=> Citrate. Reaction R00351 (HARCEL1_08460), as in step 1 of reaction sequence 5.
2) Citrate <=> Isocitrate. Reaction R01325 (HARCEL1_08370), as in step 2 of reaction sequence 5. Then: Reaction R01900 (HARCEL1_08370), as in step 2 of reaction sequence 5. Alternatively: Reaction R01324 (HARCEL1_08370), as in step 2 of reaction sequence 5.
3) Isocitrate <=> 2-Oxoglutarate. Reaction R01899 (HARCEL1_07125), as in step 3 of reaction sequence 5. Then: Reaction R00268 (HARCEL1_07125), as in step 3 of reaction sequence 5. Alternatively: Reaction R00267 (HARCEL1_07125), as in step 3 of reaction sequence 5.
4) 2-Oxoglutarate + Enzyme N6-(lipoyl)lysine => [Dihydrolipoyllysine-residue succinyltransferase] S-succinyldihydrolipoyllysine. Reaction R00621 then R03316 or R01700. No gene is listed for this step.
5) [Dihydrolipoyllysine-residue succinyltransferase] S-succinyldihydrolipoyllysine => Succinyl-CoA + Enzyme N6-(dihydrolipoyl)lysine. Reaction R02570. No gene is listed for this step.
6) Enzyme N6-(dihydrolipoyl)lysine <=> Enzyme N6-(lipoyl)lysine. Reaction R07618 (lpdA), as in step 4 of reaction sequence 23.
Alternative to steps 4-5: 2-Oxoglutarate <=> Succinyl-CoA. 2 Reduced ferredoxin + Succinyl-CoA + CO2 + 2 H+ <=> 2 Oxidized ferredoxin + 2-Oxoglutarate + CoA (R01197, EC 1.2.7.11, 1.2.7.3). Catalysed by 2-oxoglutarate/2-oxoacid ferredoxin oxidoreductase subunit alpha: HARCEL1_06800; 2-oxoglutarate/2-oxoacid ferredoxin oxidoreductase subunit beta: HARCEL1_06795.
7) Succinyl-CoA <=> Succinate. ATP + Succinate + CoA <=> ADP + Orthophosphate + Succinyl-CoA (R00405, EC 6.2.1.5). Catalysed by succinyl-CoA synthetase alpha subunit: HARCEL1_00035; succinyl-CoA synthetase beta subunit: HARCEL1_00030.
8) Succinate <=> Fumarate. Quinone + Succinate <=> Hydroquinone + Fumarate (R02164, EC 1.3.5.1). Catalysed by succinate dehydrogenase flavoprotein subunit: HARCEL1_03110; succinate dehydrogenase iron-sulfur subunit: HARCEL1_10535; succinate dehydrogenase cytochrome b subunit: sdhC (HARCEL1_10545); succinate dehydrogenase membrane anchor subunit: HARCEL1_10540.
9) Fumarate <=> (S)-Malate. (S)-Malate <=> Fumarate + H2O (R01082, EC 4.2.1.2). Catalysed by fumarate hydratase, class II: aspA (HARCEL1_04495).
10) (S)-Malate <=> Oxaloacetate. Reaction R00342 or R00361. No gene is listed for this step.

## Reaction sequence 28 (genes listed for only part of it)
1) 5-Phospho-alpha-D-ribose 1-diphosphate <=> 1-(5-Phospho-D-ribosyl)-ATP. 1-(5-Phospho-D-ribosyl)-ATP + Diphosphate <=> ATP + 5-Phospho-alpha-D-ribose 1-diphosphate (R01071, EC 2.4.2.17). Catalysed by ATP phosphoribosyltransferase: HARCEL1_01605.
2) 1-(5-Phospho-D-ribosyl)-ATP <=> Phosphoribosyl-AMP. 1-(5-Phospho-D-ribosyl)-ATP + H2O <=> Phosphoribosyl-AMP + Diphosphate (R04035, EC 3.6.1.31). Catalysed by phosphoribosyl-ATP pyrophosphohydrolase: hisE (HARCEL1_04475).
3) Phosphoribosyl-AMP <=> 5-(5-Phospho-D-ribosylaminoformimino)-1-(5-phosphoribosyl)-imidazole-4-carboxamide. Phosphoribosyl-AMP + H2O <=> 5-(5-Phospho-D-ribosylaminoformimino)-1-(5-phosphoribosyl)-imidazole-4-carboxamide (R04037, EC 3.5.4.19). Catalysed by phosphoribosyl-AMP cyclohydrolase: HARCEL1_13095.
4) 5-(5-Phospho-D-ribosylaminoformimino)-1-(5-phosphoribosyl)-imidazole-4-carboxamide <=> N-(5'-Phospho-D-1'-ribulosylformimino)-5-amino-1-(5''-phospho-D-ribosyl)-4-imidazolecarboxamide (R04640, EC 5.3.1.16). Catalysed by phosphoribosylformimino-5-aminoimidazole carboxamide ribotide isomerase: HARCEL1_06185.
5) N-(5'-Phospho-D-1'-ribulosylformimino)-5-amino-1-(5''-phospho-D-ribosyl)-4-imidazolecarboxamide <=> D-erythro-1-(Imidazol-4-yl)glycerol 3-phosphate. N-(5'-Phospho-D-1'-ribulosylformimino)-5-amino-1-(5''-phospho-D-ribosyl)-4-imidazolecarboxamide + L-Glutamine <=> D-erythro-1-(Imidazol-4-yl)glycerol 3-phosphate + 1-(5'-Phosphoribosyl)-5-amino-4-imidazolecarboxamide + L-Glutamate (R04558, EC 4.3.2.10). Catalysed by imidazole glycerol-phosphate synthase subunit HisF: HARCEL1_06720; imidazole glycerol-phosphate synthase subunit HisH: HARCEL1_11205.
6) D-erythro-1-(Imidazol-4-yl)glycerol 3-phosphate <=> 3-(Imidazol-4-yl)-2-oxopropyl phosphate. D-erythro-1-(Imidazol-4-yl)glycerol 3-phosphate <=> 3-(Imidazol-4-yl)-2-oxopropyl phosphate + H2O (R03457, EC 4.2.1.19). Catalysed by imidazoleglycerol-phosphate dehydratase: HARCEL1_08510.
7) 3-(Imidazol-4-yl)-2-oxopropyl phosphate <=> L-Histidinol phosphate. L-Histidinol phosphate + 2-Oxoglutarate <=> 3-(Imidazol-4-yl)-2-oxopropyl phosphate + L-Glutamate (R03243, EC 2.6.1.9). Catalysed by histidinol-phosphate aminotransferase: HARCEL1_10710.
8) L-Histidinol phosphate <=> L-Histidinol. Reaction R03013. No gene is listed for this step.
9) L-Histidinol <=> L-Histidinal. L-Histidinol + NAD+ <=> L-Histidinal + NADH + H+ (R03012, EC 1.1.1.23). Catalysed by histidinol dehydrogenase: hisD (HARCEL1_06510).
10) L-Histidinal <=> L-Histidine. L-Histidinal + H2O + NAD+ <=> L-Histidine + NADH + H+ (R01163, EC 1.1.1.23). Catalysed by histidinol dehydrogenase: hisD.

## Reaction sequence 29 (genes listed for only part of it)
1) alpha-D-Glucose <=> alpha-D-Glucose 6-phosphate. ATP + alpha-D-Glucose <=> ADP + alpha-D-Glucose 6-phosphate (R01786, EC 2.7.1.2). Catalysed by glucokinase: HARCEL1_07020.
2) alpha-D-Glucose 6-phosphate <=> D-Fructose 6-phosphate (R13199, EC 5.3.1.9). Catalysed by glucose-6-phosphate isomerase: HARCEL1_09085.
3) D-Fructose 6-phosphate <=> D-Fructose 1,6-bisphosphate. Reaction R00756 or R05805. No gene is listed for this step.
4) D-Fructose 1,6-bisphosphate <=> Glycerone phosphate + D-Glyceraldehyde 3-phosphate (R01068, EC 4.1.2.13). Catalysed by fructose-bisphosphate aldolase, class II: HARCEL1_01595; fructose-bisphosphate aldolase / 2-amino-3,7-dideoxy-D-threo-hept-6-ulosonate synthase: HARCEL1_00665.
5) Glycerone phosphate <=> D-Glyceraldehyde 3-phosphate. Reaction R01015 (tpiA), as in step 1 of reaction sequence 8.
6) D-Glyceraldehyde 3-phosphate <=> 3-Phospho-D-glyceroyl phosphate. Reaction R01061 (gap), as in step 2 of reaction sequence 8.
7) 3-Phospho-D-glyceroyl phosphate <=> 3-Phospho-D-glycerate. Reaction R01512 (pgk), as in step 3 of reaction sequence 8.
8) 3-Phospho-D-glycerate <=> 2-Phospho-D-glycerate. Reaction R01518 (HARCEL1_06370), as in step 4 of reaction sequence 8.
9) 2-Phospho-D-glycerate <=> Phosphoenolpyruvate. Reaction R00658 (HARCEL1_03390), as in step 5 of reaction sequence 8.
10) Phosphoenolpyruvate <=> Pyruvate. Reaction R00200 (pyk), as in step 6 of reaction sequence 8.

## Reaction sequence 30 (genes listed for only part of it)
1) L-Aspartate <=> 4-Phospho-L-aspartate. Reaction R00480 (HARCEL1_01665), as in step 1 of reaction sequence 9.
2) 4-Phospho-L-aspartate <=> L-Aspartate 4-semialdehyde. Reaction R02291 (asd), as in step 2 of reaction sequence 9.
3) L-Aspartate 4-semialdehyde <=> (2S,4S)-4-Hydroxy-2,3,4,5-tetrahydrodipicolinate. L-Aspartate 4-semialdehyde + Pyruvate <=> (2S,4S)-4-Hydroxy-2,3,4,5-tetrahydrodipicolinate + H2O (R10147, EC 4.3.3.7). Catalysed by 4-hydroxy-tetrahydrodipicolinate synthase: HARCEL1_06465.
4) (2S,4S)-4-Hydroxy-2,3,4,5-tetrahydrodipicolinate <=> 2,3,4,5-Tetrahydrodipicolinate. 2,3,4,5-Tetrahydrodipicolinate + NAD+ + H2O <=> (2S,4S)-4-Hydroxy-2,3,4,5-tetrahydrodipicolinate + NADH + H+ (R04198, EC 1.17.1.8). Catalysed by 4-hydroxy-tetrahydrodipicolinate reductase: dapB (HARCEL1_06460). Alternatively: 2,3,4,5-Tetrahydrodipicolinate + NADP+ + H2O <=> (2S,4S)-4-Hydroxy-2,3,4,5-tetrahydrodipicolinate + NADPH + H+ (R04199, EC 1.17.1.8). Catalysed by 4-hydroxy-tetrahydrodipicolinate reductase: dapB.
5) 2,3,4,5-Tetrahydrodipicolinate <=> N-Succinyl-2-L-amino-6-oxoheptanedioate. Succinyl-CoA + 2,3,4,5-Tetrahydrodipicolinate + H2O <=> CoA + N-Succinyl-2-L-amino-6-oxoheptanedioate (R04365, EC 2.3.1.117). Catalysed by 2,3,4,5-tetrahydropyridine-2,6-dicarboxylate N-succinyltransferase: HARCEL1_06455.
6) N-Succinyl-2-L-amino-6-oxoheptanedioate <=> N-Succinyl-LL-2,6-diaminoheptanedioate. Reaction R04475. No gene is listed for this step.
7) N-Succinyl-LL-2,6-diaminoheptanedioate <=> LL-2,6-Diaminoheptanedioate. N-Succinyl-LL-2,6-diaminoheptanedioate + H2O <=> Succinate + LL-2,6-Diaminoheptanedioate (R02734, EC 3.5.1.18). Catalysed by succinyl-diaminopimelate desuccinylase: HARCEL1_00495.
8) LL-2,6-Diaminoheptanedioate <=> meso-2,6-Diaminoheptanedioate. Reaction R02735. No gene is listed for this step.
9) meso-2,6-Diaminoheptanedioate <=> L-Lysine. meso-2,6-Diaminoheptanedioate <=> L-Lysine + CO2 (R00451, EC 4.1.1.20). Catalysed by diaminopimelate decarboxylase: lysA (HARCEL1_00485).

## Reaction sequence 31 (genes listed for only part of it)
1) L-Aspartate <=> 4-Phospho-L-aspartate. Reaction R00480 (HARCEL1_01665), as in step 1 of reaction sequence 9.
2) 4-Phospho-L-aspartate <=> L-Aspartate 4-semialdehyde. Reaction R02291 (asd), as in step 2 of reaction sequence 9.
3) L-Aspartate 4-semialdehyde <=> L-Homoserine. Reaction R01773 (HARCEL1_03585), as in step 3 of reaction sequence 9. Alternatively: Reaction R01775 (HARCEL1_03585), as in step 3 of reaction sequence 9.
4) L-Homoserine <=> O-Succinyl-L-homoserine. Succinyl-CoA + L-Homoserine <=> CoA + O-Succinyl-L-homoserine (R01777, EC 2.3.1.46). Catalysed by homoserine O-acetyltransferase/O-succinyltransferase: HARCEL1_06680.
5) O-Succinyl-L-homoserine <=> L-Cystathionine. Reaction R03260. No gene is listed for this step.
6) From the product of step 3: L-Homoserine <=> O-Phospho-L-homoserine. Reaction R01771 (HARCEL1_02740), as in step 4 of reaction sequence 9.
7) O-Phospho-L-homoserine <=> L-Cystathionine. Reaction R13363. No gene is listed for this step.
8) L-Cystathionine <=> L-Homocysteine. Reaction R01286. No gene is listed for this step.
9) L-Homocysteine <=> L-Methionine. 5-Methyltetrahydropteroyltri-L-glutamate + L-Homocysteine <=> Tetrahydropteroyltri-L-glutamate + L-Methionine (R04405, EC 2.1.1.14). Catalysed by 5-methyltetrahydropteroyltriglutamate--homocysteine methyltransferase: HARCEL1_09815, HARCEL1_09820.

## Reaction sequence 32 (genes listed for only part of it)
1) L-Glutamate <=> L-Glutamyl-tRNA(Glu). tRNA(Glu) + L-Glutamate + ATP <=> L-Glutamyl-tRNA(Glu) + Diphosphate + AMP (R05578, EC 6.1.1.17). Catalysed by glutamyl-tRNA synthetase: HARCEL1_06705.
2) L-Glutamyl-tRNA(Glu) <=> (S)-4-Amino-5-oxopentanoate. L-Glutamyl-tRNA(Glu) + NADPH + H+ <=> (S)-4-Amino-5-oxopentanoate + tRNA(Glu) + NADP+ (R04109, EC 1.2.1.70). Catalysed by glutamyl-tRNA reductase: HARCEL1_06050.
3) (S)-4-Amino-5-oxopentanoate <=> 5-Aminolevulinate. 5-Aminolevulinate <=> (S)-4-Amino-5-oxopentanoate (R02272, EC 5.4.3.8). Catalysed by glutamate-1-semialdehyde 2,1-aminomutase: HARCEL1_13070.
4) 5-Aminolevulinate <=> Porphobilinogen. 2 5-Aminolevulinate <=> Porphobilinogen + 2 H2O (R00036, EC 4.2.1.24). Catalysed by porphobilinogen synthase: HARCEL1_05545.
5) Porphobilinogen <=> Hydroxymethylbilane. 4 Porphobilinogen + H2O <=> Hydroxymethylbilane + 4 Ammonia (R00084, EC 2.5.1.61). Catalysed by hydroxymethylbilane synthase: HARCEL1_02260.
6) Hydroxymethylbilane <=> Uroporphyrinogen III. Hydroxymethylbilane <=> Uroporphyrinogen III + H2O (R03165, EC 4.2.1.75). Catalysed by uroporphyrinogen-III synthase: HARCEL1_02270.
7) Uroporphyrinogen III <=> Coproporphyrinogen III. Reaction R03197. No gene is listed for this step.
8) Coproporphyrinogen III <=> Protoporphyrinogen IX. Reaction R03220 or R06895. No gene is listed for this step.
9) Protoporphyrinogen IX <=> Protoporphyrin. Protoporphyrinogen IX + 3 Quinone <=> Protoporphyrin + 3 Hydroquinone (R09489, EC 1.3.5.3). Catalysed by menaquinone-dependent protoporphyrinogen oxidase: HARCEL1_03905.
10) Protoporphyrin <=> Heme. Reaction R00310. No gene is listed for this step.

## Reaction sequence 33 (genes listed for only part of it)
1) L-Glutamyl-tRNA(Glu) <=> (S)-4-Amino-5-oxopentanoate. Reaction R04109 (HARCEL1_06050), as in step 2 of reaction sequence 32.
2) (S)-4-Amino-5-oxopentanoate <=> 5-Aminolevulinate. Reaction R02272 (HARCEL1_13070), as in step 3 of reaction sequence 32.
3) 5-Aminolevulinate <=> Porphobilinogen. Reaction R00036 (HARCEL1_05545), as in step 4 of reaction sequence 32.
4) Porphobilinogen <=> Hydroxymethylbilane. Reaction R00084 (HARCEL1_02260), as in step 5 of reaction sequence 32.
5) Hydroxymethylbilane <=> Uroporphyrinogen III. Reaction R03165 (HARCEL1_02270), as in step 6 of reaction sequence 32.
6) Uroporphyrinogen III <=> Precorrin 2. 2 S-Adenosyl-L-methionine + Uroporphyrinogen III <=> 2 S-Adenosyl-L-homocysteine + Precorrin 2 (R03194, EC 2.1.1.107). Catalysed by uroporphyrin-III C-methyltransferase: cobA (HARCEL1_02265).
7) Precorrin 2 <=> Sirohydrochlorin. Precorrin 2 + NAD+ <=> Sirohydrochlorin + NADH + H+ (R03947, EC 1.3.1.76). Catalysed by precorrin-2 dehydrogenase: HARCEL1_06045.
8) Sirohydrochlorin <=> Siroheme. Reaction R02864. No gene is listed for this step.

## Reaction sequence 34 (genes listed for only part of it)
1) 3-Methyl-2-oxobutanoic acid <=> 2-Dehydropantoate. 5,10-Methylenetetrahydrofolate + 3-Methyl-2-oxobutanoic acid + H2O <=> Tetrahydrofolate + 2-Dehydropantoate (R01226, EC 2.1.2.11). Catalysed by 3-methyl-2-oxobutanoate hydroxymethyltransferase: panB (HARCEL1_02780).
2) 2-Dehydropantoate <=> (R)-Pantoate. Reaction R02472. No gene is listed for this step.
3) (R)-Pantoate <=> (R)-4-Phosphopantoate. ATP + (R)-Pantoate <=> ADP + (R)-4-Phosphopantoate (R09378, EC 2.7.1.169). Catalysed by pantoate kinase: HARCEL1_09635.
4) (R)-4-Phosphopantoate <=> D-4'-Phosphopantothenate. ATP + (R)-4-Phosphopantoate + beta-Alanine <=> AMP + Diphosphate + D-4'-Phosphopantothenate (R09379, EC 6.3.2.36). Catalysed by 4-phosphopantoate---beta-alanine ligase: HARCEL1_09630.
5) D-4'-Phosphopantothenate <=> (R)-4'-Phosphopantothenoyl-L-cysteine. CTP + D-4'-Phosphopantothenate + L-Cysteine <=> CMP + Diphosphate + (R)-4'-Phosphopantothenoyl-L-cysteine (R04231, EC 6.3.2.5). Catalysed by phosphopantothenoylcysteine decarboxylase / phosphopantothenate---cysteine ligase: coaBC (HARCEL1_03045).
6) (R)-4'-Phosphopantothenoyl-L-cysteine <=> Pantetheine 4'-phosphate. (R)-4'-Phosphopantothenoyl-L-cysteine <=> Pantetheine 4'-phosphate + CO2 (R03269, EC 4.1.1.36). Catalysed by phosphopantothenoylcysteine decarboxylase / phosphopantothenate---cysteine ligase: coaBC.
7) Pantetheine 4'-phosphate <=> Dephospho-CoA. ATP + Pantetheine 4'-phosphate <=> Diphosphate + Dephospho-CoA (R03035, EC 2.7.7.3). Catalysed by pantetheine-phosphate adenylyltransferase: HARCEL1_04055.
8) Dephospho-CoA <=> CoA. GTP + Dephospho-CoA <=> GDP + CoA (R12608, EC 2.7.1.237). Catalysed by GTP-dependent dephospho-CoA kinase: HARCEL1_10780.

## Reaction sequence 35 (genes listed for only part of it)
1) Chorismate <=> Isochorismate (R01717, EC 5.4.4.2). Catalysed by menaquinone-specific isochorismate synthase: HARCEL1_09130.
2) Isochorismate <=> 2-Succinyl-5-enolpyruvyl-6-hydroxy-3-cyclohexene-1-carboxylate. Isochorismate + 2-Oxoglutarate <=> 2-Succinyl-5-enolpyruvyl-6-hydroxy-3-cyclohexene-1-carboxylate + CO2 (R08165, EC 2.2.1.9). Catalysed by 2-succinyl-5-enolpyruvyl-6-hydroxy-3-cyclohexene-1-carboxylate synthase: HARCEL1_09125.
3) 2-Succinyl-5-enolpyruvyl-6-hydroxy-3-cyclohexene-1-carboxylate <=> (1R,6R)-6-Hydroxy-2-succinylcyclohexa-2,4-diene-1-carboxylate. Reaction R08166. No gene is listed for this step.
4) (1R,6R)-6-Hydroxy-2-succinylcyclohexa-2,4-diene-1-carboxylate <=> 2-Succinylbenzoate. 2-Succinylbenzoate + H2O <=> (1R,6R)-6-Hydroxy-2-succinylcyclohexa-2,4-diene-1-carboxylate (R04031, EC 4.2.1.113). Catalysed by o-succinylbenzoate synthase: HARCEL1_07085.
5) 2-Succinylbenzoate <=> 2-Succinylbenzoyl-CoA. ATP + 2-Succinylbenzoate + CoA <=> AMP + Diphosphate + 2-Succinylbenzoyl-CoA (R04030, EC 6.2.1.26). Catalysed by o-succinylbenzoate---CoA ligase: HARCEL1_07080.
6) 2-Succinylbenzoyl-CoA <=> 1,4-Dihydroxy-2-naphthoyl-CoA. 2-Succinylbenzoyl-CoA <=> 1,4-Dihydroxy-2-naphthoyl-CoA + H2O (R07263, EC 4.1.3.36). Catalysed by naphthoate synthase: HARCEL1_07555.
7) 1,4-Dihydroxy-2-naphthoyl-CoA <=> 1,4-Dihydroxy-2-naphthoate. Reaction R07262. No gene is listed for this step.
8) 1,4-Dihydroxy-2-naphthoate + all-trans-Polyprenyl diphosphate <=> Demethylmenaquinol. all-trans-Polyprenyl diphosphate + 1,4-Dihydroxy-2-naphthoate <=> Demethylmenaquinol + Diphosphate + CO2 (R10757, EC 2.5.1.74). Catalysed by 1,4-dihydroxy-2-naphthoate polyprenyltransferase: HARCEL1_07090.
9) Demethylmenaquinol <=> Menaquinol. Reaction R09736. No gene is listed for this step.

## Reaction sequence 36 (genes listed for only part of it)
1) Cob(II)yrinate a,c diamide <=> Adenosyl cobyrinate a,c diamide. 2 ATP + 2 Cob(II)yrinate a,c diamide + [Reduced NADPH---hemoprotein reductase] <=> 2 Triphosphate + 2 Adenosyl cobyrinate a,c diamide + [Oxidized NADPH---hemoprotein reductase] (R12184, EC 2.5.1.17). Catalysed by cob(I)alamin adenosyltransferase: HARCEL1_05080; cob(I)alamin adenosyltransferase: HARCEL1_07200.
2) Adenosyl cobyrinate a,c diamide <=> Adenosyl cobyrinate hexaamide. Adenosyl cobyrinate a,c diamide + 4 L-Glutamine + 4 ATP + 4 H2O <=> Adenosyl cobyrinate hexaamide + 4 L-Glutamate + 4 Orthophosphate + 4 ADP (R05225, EC 6.3.5.10). Catalysed by adenosylcobyric acid synthase: HARCEL1_07195.
3) Adenosyl cobyrinate hexaamide <=> Adenosyl cobinamide. ATP + Adenosyl cobyrinate hexaamide + (R)-1-Aminopropan-2-ol <=> ADP + Orthophosphate + Adenosyl cobinamide (R07302, EC 6.3.1.10). Catalysed by adenosylcobinamide-phosphate synthase: HARCEL1_07230.
4) Adenosyl cobinamide <=> Adenosyl cobinamide phosphate. Reaction R05221 or R06558. No gene is listed for this step.
Alternative to steps 3-4: Adenosyl cobyrinate hexaamide <=> Adenosyl cobinamide phosphate. Adenosyl cobyrinate hexaamide + D-1-Aminopropan-2-ol O-phosphate + ATP <=> Adenosyl cobinamide phosphate + ADP + Orthophosphate (R06529, EC 6.3.1.10). Catalysed by adenosylcobinamide-phosphate synthase: HARCEL1_07230.
5) Adenosyl cobinamide phosphate <=> Adenosine-GDP-cobinamide. Adenosyl cobinamide phosphate + GTP <=> Adenosine-GDP-cobinamide + Diphosphate (R05222, EC 2.7.7.62). Catalysed by adenosylcobinamide-phosphate guanylyltransferase: HARCEL1_07220.
6) New starting compound: Dimethylbenzimidazole <=> N1-(5-Phospho-alpha-D-ribosyl)-5,6-dimethylbenzimidazole. Reaction R04148. No gene is listed for this step.
7) N1-(5-Phospho-alpha-D-ribosyl)-5,6-dimethylbenzimidazole <=> alpha-Ribazole. Reaction R04594. No gene is listed for this step.
8) Adenosine-GDP-cobinamide + alpha-Ribazole <=> Cobamide coenzyme. Cobamide coenzyme + GMP <=> Adenosine-GDP-cobinamide + alpha-Ribazole (R05223, EC 2.7.8.26). Catalysed by adenosylcobinamide-GDP ribazoletransferase: HARCEL1_07225.

## Reaction sequence 37 (genes listed for only part of it)
1) Phosphoenolpyruvate + D-Erythrose 4-phosphate <=> 2-Dehydro-3-deoxy-D-arabino-heptonate 7-phosphate. Reaction R01826. No gene is listed for this step.
2) 2-Dehydro-3-deoxy-D-arabino-heptonate 7-phosphate <=> 3-Dehydroquinate. Reaction R03083. No gene is listed for this step.
3) 3-Dehydroquinate <=> 3-Dehydroshikimate. 3-Dehydroquinate <=> 3-Dehydroshikimate + H2O (R03084, EC 4.2.1.10). Catalysed by 3-dehydroquinate dehydratase I: HARCEL1_12050.
4) 3-Dehydroshikimate <=> Shikimate. Shikimate + NADP+ <=> 3-Dehydroshikimate + NADPH + H+ (R02413, EC 1.1.1.25). Catalysed by shikimate dehydrogenase: HARCEL1_07305.
5) Shikimate <=> Shikimate 3-phosphate. ATP + Shikimate <=> ADP + Shikimate 3-phosphate (R02412, EC 2.7.1.71). Catalysed by shikimate kinase: HARCEL1_02470.
6) Shikimate 3-phosphate <=> 5-O-(1-Carboxyvinyl)-3-phosphoshikimate. Phosphoenolpyruvate + Shikimate 3-phosphate <=> Orthophosphate + 5-O-(1-Carboxyvinyl)-3-phosphoshikimate (R03460, EC 2.5.1.19). Catalysed by 3-phosphoshikimate 1-carboxyvinyltransferase: aroA (HARCEL1_07095).
7) 5-O-(1-Carboxyvinyl)-3-phosphoshikimate <=> Chorismate. 5-O-(1-Carboxyvinyl)-3-phosphoshikimate <=> Chorismate + Orthophosphate (R01714, EC 4.2.3.5). Catalysed by chorismate synthase: HARCEL1_04800.

## Reaction sequence 38
1) L-Aspartate <=> Iminoaspartate. L-Aspartate + Oxygen <=> Iminoaspartate + Hydrogen peroxide (R00481, EC 1.4.3.16). Catalysed by L-aspartate oxidase: HARCEL1_01910.
2) Iminoaspartate <=> Quinolinate. Quinolinate + 2 H2O + Orthophosphate <=> Iminoaspartate + Glycerone phosphate (R04292, EC 2.5.1.72). Catalysed by quinolinate synthase: HARCEL1_01905.
3) Quinolinate <=> Nicotinate D-ribonucleotide. Nicotinate D-ribonucleotide + Diphosphate + CO2 <=> Quinolinate + 5-Phospho-alpha-D-ribose 1-diphosphate (R03348, EC 2.4.2.19). Catalysed by nicotinate-nucleotide pyrophosphorylase (carboxylating): nadC (HARCEL1_01915).
4) Nicotinate D-ribonucleotide <=> Deamino-NAD+. ATP + Nicotinate D-ribonucleotide <=> Diphosphate + Deamino-NAD+ (R03005, EC 2.7.7.1). Catalysed by nicotinamide-nucleotide adenylyltransferase: HARCEL1_11560.
5) Deamino-NAD+ <=> NAD+. ATP + Deamino-NAD+ + Ammonia <=> AMP + Diphosphate + NAD+ (R00189, EC 6.3.1.5). Catalysed by NAD+ synthase: HARCEL1_05335.

## Reaction sequence 39 (genes listed for only part of it)
1) GTP <=> 2,5-Diamino-6-(5-phospho-D-ribosylamino)pyrimidin-4(3H)-one. Reaction R00425. No gene is listed for this step.
2) 2,5-Diamino-6-(5-phospho-D-ribosylamino)pyrimidin-4(3H)-one => 2,5-Diamino-6-(5-phospho-D-ribitylamino)pyrimidin-4(3H)-one. 2,5-Diamino-6-(5-phospho-D-ribosylamino)pyrimidin-4(3H)-one + NADH + H+ <=> 2,5-Diamino-6-(5-phospho-D-ribitylamino)pyrimidin-4(3H)-one + NAD+ (R09375, EC 1.1.1.302). Catalysed by 2,5-diamino-6-(ribosylamino)-4(3H)-pyrimidinone 5'-phosphate reductase: HARCEL1_04465. Alternatively: 2,5-Diamino-6-(5-phospho-D-ribosylamino)pyrimidin-4(3H)-one + NADPH + H+ <=> 2,5-Diamino-6-(5-phospho-D-ribitylamino)pyrimidin-4(3H)-one + NADP+ (R09376, EC 1.1.1.302). Catalysed by 2,5-diamino-6-(ribosylamino)-4(3H)-pyrimidinone 5'-phosphate reductase: HARCEL1_04465.
3) 2,5-Diamino-6-(5-phospho-D-ribitylamino)pyrimidin-4(3H)-one <=> 5-Amino-6-(5'-phospho-D-ribitylamino)uracil. Reaction R09377. No gene is listed for this step.
4) 5-Amino-6-(5'-phospho-D-ribitylamino)uracil <=> 5-Amino-6-(1-D-ribitylamino)uracil. Reaction R07280. No gene is listed for this step.
5) New starting compound: D-Ribulose 5-phosphate <=> L-3,4-Dihydroxybutan-2-one 4-phosphate. D-Ribulose 5-phosphate <=> L-3,4-Dihydroxybutan-2-one 4-phosphate + Formate (R07281, EC 4.1.99.12). Catalysed by 3,4-dihydroxy 2-butanone 4-phosphate synthase: ribB (HARCEL1_01975).
6) 5-Amino-6-(1-D-ribitylamino)uracil + L-3,4-Dihydroxybutan-2-one 4-phosphate <=> 6,7-Dimethyl-8-(D-ribityl)lumazine. 5-Amino-6-(1-D-ribitylamino)uracil + L-3,4-Dihydroxybutan-2-one 4-phosphate <=> 6,7-Dimethyl-8-(D-ribityl)lumazine + 2 H2O + Orthophosphate (R04457, EC 2.5.1.78). Catalysed by 6,7-dimethyl-8-ribityllumazine synthase: HARCEL1_08110.
7) 6,7-Dimethyl-8-(D-ribityl)lumazine <=> Riboflavin. 2 6,7-Dimethyl-8-(D-ribityl)lumazine <=> Riboflavin + 5-Amino-6-(1-D-ribitylamino)uracil (R00066, EC 2.5.1.9). Catalysed by riboflavin synthase: HARCEL1_11295.
8) Riboflavin <=> FMN. Reaction R00549. No gene is listed for this step.
9) FMN <=> FAD. ATP + FMN <=> Diphosphate + FAD (R00161, EC 2.7.7.2). Catalysed by FAD synthetase: HARCEL1_08100.

## Reaction sequence 40 (genes listed for only part of it)
1) L-2-Aminoadipate <=> LysW-gamma-L-alpha-aminoadipate. Reaction R09775. No gene is listed for this step.
2) LysW-gamma-L-alpha-aminoadipate <=> LysW-gamma-L-alpha-aminoadipyl 6-phosphate. LysW-gamma-L-alpha-aminoadipate + ATP <=> LysW-gamma-L-alpha-aminoadipyl 6-phosphate + ADP (R09776, EC 2.7.2.17). Catalysed by [amino group carrier protein]-L-2-aminoadipate/L-glutamate 6-kinase: argB.
3) LysW-gamma-L-alpha-aminoadipyl 6-phosphate <=> LysW-gamma-L-alpha-aminoadipate 6-semialdehyde. LysW-gamma-L-alpha-aminoadipyl 6-phosphate + NADPH + H+ <=> LysW-gamma-L-alpha-aminoadipate 6-semialdehyde + NADP+ + Orthophosphate (R09777, EC 1.2.1.103). Catalysed by [amino group carrier protein]-6-phospho-L-2-aminoadipate/5-phospho-L-glutamate reductase: HARCEL1_01520.
4) LysW-gamma-L-alpha-aminoadipate 6-semialdehyde <=> LysW-gamma-L-lysine. LysW-gamma-L-alpha-aminoadipate 6-semialdehyde + L-Glutamate <=> LysW-gamma-L-lysine + 2-Oxoglutarate (R09778, EC 2.6.1.118). Catalysed by [amino-group carrier protein]-gamma-(L-lysyl/L-ornithyl)-L-glutamate aminotransferase: HARCEL1_01510.
5) LysW-gamma-L-lysine <=> L-Lysine. LysW-gamma-L-lysine + H2O <=> L-Lysine + alpha-Aminoadipate carrier protein LysW (R09779, EC 3.5.1.130). Catalysed by [amino group carrier protein]-lysine/ornithine hydrolase: HARCEL1_01505.

## Reaction sequence 41 (genes listed for only part of it)
1) IMP <=> Xanthosine 5'-phosphate. IMP + NAD+ + H2O <=> Xanthosine 5'-phosphate + NADH + H+ (R01130, EC 1.1.1.205). Catalysed by IMP dehydrogenase: HARCEL1_04095.
2) Xanthosine 5'-phosphate <=> GMP. ATP + Xanthosine 5'-phosphate + Ammonia <=> AMP + Diphosphate + GMP (R01230, EC 6.3.5.2). Catalysed by GMP synthase (glutamine-hydrolysing): HARCEL1_00070, HARCEL1_00310, HARCEL1_03765, HARCEL1_04030, HARCEL1_06580. Alternatively: ATP + Xanthosine 5'-phosphate + L-Glutamine + H2O <=> AMP + Diphosphate + GMP + L-Glutamate (R01231, EC 6.3.5.2). Catalysed by GMP synthase (glutamine-hydrolysing): HARCEL1_00070, HARCEL1_00310, HARCEL1_03765, HARCEL1_04030, HARCEL1_06580.
3) GMP <=> GDP. Reaction R00332. No gene is listed for this step.
4) GDP <=> GTP. ATP + GDP <=> ADP + GTP (R00330, EC 2.7.4.6). Catalysed by nucleoside-diphosphate kinase: HARCEL1_06260.

## Reaction sequence 42 (genes listed for only part of it)
1) D-Gluconic acid <=> 2-Dehydro-3-deoxy-D-gluconate. D-Gluconic acid <=> 2-Dehydro-3-deoxy-D-gluconate + H2O (R01538, EC 4.2.1.140). Catalysed by gluconate/galactonate dehydratase: HARCEL1_10530.
2) 2-Dehydro-3-deoxy-D-gluconate <=> 2-Dehydro-3-deoxy-6-phospho-D-gluconate. ATP + 2-Dehydro-3-deoxy-D-gluconate <=> ADP + 2-Dehydro-3-deoxy-6-phospho-D-gluconate (R01541, EC 2.7.1.178). Catalysed by 2-dehydro-3-deoxyglucono/galactono-kinase: HARCEL1_11590.
3) 2-Dehydro-3-deoxy-6-phospho-D-gluconate <=> D-Glyceraldehyde 3-phosphate + Pyruvate. Reaction R05605. No gene is listed for this step.
4) D-Glyceraldehyde 3-phosphate <=> 3-Phospho-D-glyceroyl phosphate. Reaction R01061 (gap), as in step 2 of reaction sequence 8.
5) 3-Phospho-D-glyceroyl phosphate <=> 3-Phospho-D-glycerate. Reaction R01512 (pgk), as in step 3 of reaction sequence 8.

## Reaction sequence 43 (genes listed for only part of it)
1) GTP <=> (8S)-3',8-Cyclo-7,8-dihydroguanosine 5'-triphosphate. GTP + S-Adenosyl-L-methionine + Reduced acceptor <=> (8S)-3',8-Cyclo-7,8-dihydroguanosine 5'-triphosphate + 5'-Deoxyadenosine + L-Methionine + Acceptor (R09394, EC 4.1.99.22). Catalysed by GTP 3',8-cyclase: moaA (HARCEL1_07370).
2) (8S)-3',8-Cyclo-7,8-dihydroguanosine 5'-triphosphate <=> Precursor Z. (8S)-3',8-Cyclo-7,8-dihydroguanosine 5'-triphosphate + H2O <=> Precursor Z + Diphosphate (R11372, EC 4.6.1.17). Catalysed by cyclic pyranopterin monophosphate synthase: moaC (HARCEL1_07365).
3) Precursor Z <=> Molybdopterin. Precursor Z + 2 Thiocarboxy-[sulfur-carrier protein] <=> Molybdopterin + 2 Sulfur-carrier protein (R09395, EC 2.8.1.12). Catalysed by molybdopterin synthase catalytic subunit: HARCEL1_07355.
4) Molybdopterin <=> Adenylated molybdopterin. Reaction R09726. No gene is listed for this step.
5) Adenylated molybdopterin <=> Molybdoenzyme molybdenum cofactor. Adenylated molybdopterin + Molybdate <=> Molybdoenzyme molybdenum cofactor + AMP + H2O (R09735, EC 2.10.1.1). Catalysed by molybdopterin molybdotransferase: HARCEL1_07360, HARCEL1_07375.

## Reaction sequence 44
1) Chorismate <=> Prephenate (R01715, EC 5.4.99.5). Catalysed by chorismate mutase: HARCEL1_02465.
2) Prephenate <=> Phenylpyruvate. Prephenate <=> Phenylpyruvate + H2O + CO2 (R01373, EC 4.2.1.51). Catalysed by prephenate dehydratase: HARCEL1_07855.
3) Phenylpyruvate <=> L-Phenylalanine. L-Phenylalanine + 2-Oxoglutarate <=> Phenylpyruvate + L-Glutamate (R00694, EC 2.6.1.1, 2.6.1.9). Catalysed by aspartate aminotransferase: HARCEL1_07430, HARCEL1_08105; histidinol-phosphate aminotransferase: HARCEL1_10710.

## Reaction sequence 45
1) Chorismate <=> Prephenate. Reaction R01715 (HARCEL1_02465), as in step 1 of reaction sequence 44.
2) Prephenate <=> 3-(4-Hydroxyphenyl)pyruvate. Prephenate + NAD+ <=> 3-(4-Hydroxyphenyl)pyruvate + CO2 + NADH + H+ (R01728, EC 1.3.1.12). Catalysed by prephenate dehydrogenase: HARCEL1_02285.
3) 3-(4-Hydroxyphenyl)pyruvate <=> L-Tyrosine. L-Tyrosine + 2-Oxoglutarate <=> 3-(4-Hydroxyphenyl)pyruvate + L-Glutamate (R00734, EC 2.6.1.1, 2.6.1.9). Catalysed by aspartate aminotransferase: HARCEL1_07430, HARCEL1_08105; histidinol-phosphate aminotransferase: HARCEL1_10710.

## Reaction sequence 46
1) Tetrahydrofolate <=> 5,10-Methylenetetrahydrofolate. 5,10-Methylenetetrahydrofolate + Glycine + H2O <=> Tetrahydrofolate + L-Serine (R00945, EC 2.1.2.1). Catalysed by glycine hydroxymethyltransferase: HARCEL1_07825.
2) 5,10-Methylenetetrahydrofolate <=> 5,10-Methenyltetrahydrofolate. 5,10-Methylenetetrahydrofolate + NADP+ <=> 5,10-Methenyltetrahydrofolate + NADPH (R01220, EC 1.5.1.5). Catalysed by methylenetetrahydrofolate dehydrogenase (NADP+) / methenyltetrahydrofolate cyclohydrolase: HARCEL1_04785.

Name of this pathway: Metabolic pathways - Halococcoides cellulosivorans
KEGG pathway harc01100
